AGORA2 Escherichia coli KTE127: Valine, leucine, and isoleucine metabolism
Organism: Escherichia coli KTE127
32 reactions and 37 genes.

- 2 isobutyryl-CoA(4-) + O2 => 2 2-Methylprop-2-enoyl-CoA + 2 Water in the cytosol. acyl-CoA dehydrogenase (Isobutiryl-CoA) (EC 1.3.8.1), encoded by A1YE_RS19330.
- L-leucine <=> (3R)-beta-Leucine in the cytosol. (2S)-alpha-Leucine 2,3-aminomutase, encoded by A1YE_RS08005.
- (R)-2,3-Dihydroxy-3-methylbutanoate => 3-methyl-2-oxobutanoate + Water in the cytosol. dihydroxy-acid dehydratase (2,3-dihydroxy-3-methylbutanoate) (EC 4.2.1.9), encoded by 1182714.3.8.peg.
- 3-Carboxy-3-hydroxy-4-methylpentanoate + Coenzyme A + proton <=> 3-methyl-2-oxobutanoate + Acetyl-CoA + Water in the cytosol. 3-methyl-2-oxobutanoate synthase (EC 2.3.3.13, 4.1.3.12), encoded by 1182714.3.840.peg.
- 2-Oxoglutarate + L-valine <=> 3-methyl-2-oxobutanoate + L-glutamate in the cytosol. Valine Transaminase (EC 2.6.1.42, 2.6.1.6), encoded by 1182714.3.7_18.peg.
- Pyruvate + L-valine <=> 3-methyl-2-oxobutanoate + L-alanine in the cytosol. Valine-pyruvate aminotransferase, reversible (EC 2.6.1.66), encoded by 1182714.3.4887.peg.
- 2-Oxoglutarate + L-isoleucine <=> 3-methyl-2-oxopentanoate + L-glutamate in the cytosol. Isoleucine Transaminase (EC 2.6.1.42), encoded by 1182714.3.7_18.peg.
- 3-methyl-2-oxopentanoate + Coenzyme A + Nicotinamide adenine dinucleotide => 2-methylbutanoyl-CoA(4-) + Carbon dioxide + Nicotinamide adenine dinucleotide - reduced in the cytosol. 2-oxoisovalerate dehydrogenase (acylating; 3-methyl-2-oxopentanoate) (EC 1.2.1.25), no gene assigned.
- 2 2-methylbutanoyl-CoA(4-) + O2 => 2 2-methylcrotonoyl-CoA(4-) + 2 Water in the cytosol. (S)-2-methylbutanoyl-CoA:oxygen 2,3-oxidoreductase (EC 1.3.8.1), encoded by A1YE_RS19330.
- 2-Oxoglutarate + L-leucine <=> 4-methyl-2-oxopentanoate + L-glutamate in the cytosol. Leucine Transaminase (EC 2.6.1.42, 2.6.1.6, 2.6.1.67), encoded by 1182714.3.7_18.peg.
- 4-methyl-2-oxopentanoate + Coenzyme A + Nicotinamide adenine dinucleotide <=> Carbon dioxide + Isovaleryl-CoA + Nicotinamide adenine dinucleotide - reduced in the cytosol. 2-oxoisovalerate dehydrogenase (acylating; 4-methyl-2-oxopentaoate) (EC 1.2.1.25), no gene assigned.
- 3-hydroxy-2-methylpropanoate + Nicotinamide adenine dinucleotide => 2-methyl-3-oxopropanoate + proton + Nicotinamide adenine dinucleotide - reduced in the cytosol. 3 hydroxyisobutyrate dehydrogenase (EC 1.1.1.31), encoded by A1YE_RS07650 or A1YE_RS23660.
- D-erythro-3-Methylmalate + Nicotinamide adenine dinucleotide => 2-Oxobutanoate + Carbon dioxide + Nicotinamide adenine dinucleotide - reduced in the cytosol. (2R,3S)-3-methylmalate:NAD+ oxidoreductase, encoded by 1182714.3.839.peg.
- 2-Oxobutanoate + Hydroxy ethyl Thiamin diphosphate <=> (S)-2-Aceto-2-hydroxybutanoate + Thiamine diphosphate in the cytosol. (S)-2-Aceto-2-hydroxybutanoate pyruvate-lyase (carboxylating) (EC 2.2.1.6), encoded by 1182714.3.5_6.peg or 1182714.3.5001_7.peg or 1182714.3.5002_6.peg or 1182714.3.6_7.peg or 1182714.3.845_6.peg or 1182714.3.846_7.peg.
- (S)-2-Aceto-2-hydroxybutanoate <=> (R)-3-Hydroxy-3-methyl-2-oxopentanoate in the cytosol. (S)-2-Aceto-2-hydroxybutanoate isomerase (EC 1.1.1.86, 5.4.99.3), encoded by (A1YE_RS24000 or WP_000024951.1) or (WP_000024951.1 or A1YE_RS24000).
- (R)-2,3-Dihydroxy-3-methylpentanoate + Nicotinamide adenine dinucleotide phosphate <=> (R)-3-Hydroxy-3-methyl-2-oxopentanoate + proton + Nicotinamide adenine dinucleotide phosphate - reduced in the cytosol. (R)-2,3-Dihydroxy-3-methylpentanoate:NADP+ oxidoreductase (EC 1.1.1.86), encoded by (WP_000024951.1 or A1YE_RS24000) or (A1YE_RS24000 or WP_000024951.1).
- (S)-2-Aceto-2-hydroxybutanoate + proton + Nicotinamide adenine dinucleotide phosphate - reduced <=> (R)-2,3-Dihydroxy-3-methylpentanoate + Nicotinamide adenine dinucleotide phosphate in the cytosol. ketol-acid reductoisomerase (2-Acetolactate) (EC 1.1.1.86), encoded by 1182714.3.11.peg.
- (R)-2,3-Dihydroxy-3-methylpentanoate => 3-methyl-2-oxopentanoate + Water in the cytosol. Dihydroxy-acid dehydratase (2,3-dihydroxy-3-methylpentanoate) (EC 4.2.1.9), encoded by 1182714.3.8.peg.
- proton + Pyruvate + Thiamine diphosphate => Carbon dioxide + Hydroxy ethyl Thiamin diphosphate in the cytosol. pyruvatethiamin diphosphate acetaldehydetransferase (EC 2.2.1.6), encoded by ((WP_001252744.1 or A1YE_RS20140 or A1YE_RS00450 or A1YE_RS24025) and (A1YE_RS20145 or A1YE_RS00445 or A1YE_RS24030)) or (WP_000003820.1 or A1YE_RS19975) or WP_000168467.1.
- (S)-2-Acetolactate + Thiamine diphosphate <=> Hydroxy ethyl Thiamin diphosphate + Pyruvate in the cytosol. 2-Acetolactate pyruvate-lyase (carboxylating) (EC 2.2.1.6), encoded by 1182714.3.5_6.peg or 1182714.3.5001_7.peg or 1182714.3.5002_6.peg or 1182714.3.6_7.peg or 1182714.3.845_6.peg or 1182714.3.846_7.peg.
- proton + 2 Pyruvate => (S)-2-Acetolactate + Carbon dioxide in the cytosol. acetolactate synthase (EC 2.2.1.6), encoded by WP_000168467.1.
- (S)-2-Acetolactate <=> 2-Oxo-3-hydroxyisovalerate in the cytosol. (S)-2-Acetolactate isomerase (EC 5.4.99.3, 1.1.1.86), encoded by 1182714.3.11.peg.
- (R)-2,3-Dihydroxy-3-methylbutanoate + Nicotinamide adenine dinucleotide phosphate <=> 2-Oxo-3-hydroxyisovalerate + proton + Nicotinamide adenine dinucleotide phosphate - reduced in the cytosol. ketol-acid reductoisomerase (2,3-dihydroxy-3-methylbutanoate) (EC 1.1.1.86), encoded by 1182714.3.11.peg.
- (R)-2,3-Dihydroxy-3-methylbutanoate + Nicotinamide adenine dinucleotide phosphate <=> (S)-2-Acetolactate + proton + Nicotinamide adenine dinucleotide phosphate - reduced in the cytosol. ketol-acid reductoisomerase (2,3-dihydroxy-3-methylbutanoate) (EC 1.1.1.86), encoded by 1182714.3.11.peg.
- S-Acetyldihydrolipoamide + Thiamine diphosphate => Hydroxy ethyl Thiamin diphosphate + lipoamide in the cytosol. Lipoamide synthase (EC 1.2.4.1), encoded by A1YE_RS19975 or WP_000003820.1.
- 3-Carboxy-2-hydroxy-4-methylpentanoate + Nicotinamide adenine dinucleotide <=> 3-Carboxy-4-methyl-2-oxopentanoate + proton + Nicotinamide adenine dinucleotide - reduced in the cytosol. 3-isopropylmalate dehydrogenase (EC 1.1.1.85), encoded by 1182714.3.839.peg.
- 3-Carboxy-4-methyl-2-oxopentanoate + proton => 4-methyl-2-oxopentanoate + Carbon dioxide in the cytosol. 2-Oxo-4-methyl-3-carboxypentanoate decarboxylation (EC 1.1.1.85), no gene assigned.
- 3-Carboxy-2-hydroxy-4-methylpentanoate <=> 2-Isopropylmaleate + Water in the cytosol. 3-isopropylmalate dehydratase (EC 4.2.1.33), encoded by 1182714.3.837_16.peg or 1182714.3.838_15.peg.
- 2-Isopropylmaleate + Water <=> 3-Carboxy-3-hydroxy-4-methylpentanoate in the cytosol. 2-isopropylmalate hydratase (EC 4.2.1.33), encoded by 1182714.3.837_16.peg or 1182714.3.838_15.peg.
- 2-methylacetoacetyl-CoA(4-) + Coenzyme A => Acetyl-CoA + Propanoyl-CoA in the cytosol. 2-Methylacetyl-CoA thiolase (EC 2.3.1.16), encoded by A1YE_RS23665 or WP_000438702.1 or A1YE_RS08215 or A1YE_RS07645 or WP_000531919.1.
- proton + (S)-methylmalonyl-CoA(5-) => Carbon dioxide + Propanoyl-CoA in the cytosol. Methylmalonyl Coenzyme A Decarboxylase (EC 4.1.1.9), encoded by WP_000122074.1 or A1YE_RS04875.
- L-erythro-3-Methylmalyl-CoA <=> Water + proton + Mesaconyl-CoA in the cytosol. (2R,3S)-2-methylmalyl-CoA hydro-lyase (2-methylfumaryl-CoA-forming), encoded by A1YE_RS07650 or A1YE_RS23660.

Genes: WP_000024951.1, A1YE_RS24000, 1182714.3.840.peg, 1182714.3.5_6.peg, 1182714.3.5001_7.peg, 1182714.3.5002_6.peg, 1182714.3.6_7.peg, 1182714.3.845_6.peg, 1182714.3.846_7.peg, WP_000168467.1, WP_001252744.1, A1YE_RS20140, A1YE_RS00450, A1YE_RS24025, A1YE_RS20145, A1YE_RS00445, A1YE_RS24030, WP_000003820.1, A1YE_RS19975, A1YE_RS19330, 1182714.3.11.peg, A1YE_RS08005, 1182714.3.8.peg, A1YE_RS07650, A1YE_RS23660, 1182714.3.7_18.peg, 1182714.3.839.peg, 1182714.3.837_16.peg, 1182714.3.838_15.peg, A1YE_RS23665, WP_000438702.1, A1YE_RS08215, A1YE_RS07645, WP_000531919.1, WP_000122074.1, A1YE_RS04875, 1182714.3.4887.peg